# One carbon pool by folate - Streptococcus agalactiae ILRI112
KEGG pathway sagr00670
Organism: Streptococcus agalactiae ILRI112 (Prokaryotes > Bacteria > Bacilli > Streptococcus)
The steps and any description are KEGG's general ones. This genome's genes are matched to them by orthology.
Class: Metabolism > Metabolism of cofactors and vitamins

## C1-unit interconversion, prokaryotes (module M00140, complete in this genome)
Step 1: Tetrahydrofolate <=> 5,10-Methylenetetrahydrofolate. 5,10-Methylenetetrahydrofolate + Glycine + H2O <=> Tetrahydrofolate + L-Serine (R00945, EC 2.1.2.1). Catalysed by glycine hydroxymethyltransferase: SAIL_11870.
Step 2: 5,10-Methylenetetrahydrofolate <=> 5,10-Methenyltetrahydrofolate. 5,10-Methylenetetrahydrofolate + NADP+ <=> 5,10-Methenyltetrahydrofolate + NADPH (R01220, EC 1.5.1.5). Catalysed by methylenetetrahydrofolate dehydrogenase (NADP+) / methenyltetrahydrofolate cyclohydrolase: SAIL_6110.
Step 3: 5,10-Methenyltetrahydrofolate <=> 10-Formyltetrahydrofolate. 5,10-Methenyltetrahydrofolate + H2O <=> 10-Formyltetrahydrofolate + H+ (R01655, EC 3.5.4.9). Catalysed by methylenetetrahydrofolate dehydrogenase (NADP+) / methenyltetrahydrofolate cyclohydrolase: SAIL_6110.
Step 4: 10-Formyltetrahydrofolate <=> Tetrahydrofolate. Tetrahydrofolate + Formate + ATP <=> ADP + Orthophosphate + 10-Formyltetrahydrofolate (R00943, EC 6.3.4.3). Catalysed by formate--tetrahydrofolate ligase: SAIL_11690.

## Further reactions
* L-Methionine => S-Adenosyl-L-methionine. Orthophosphate + Diphosphate + S-Adenosyl-L-methionine <=> ATP + L-Methionine + H2O (R00177, EC 2.5.1.6). Catalysed by S-adenosylmethionine synthetase: SAIL_9760.
* 5-Methyltetrahydrofolate <=> Tetrahydrofolate. 5-Methyltetrahydrofolate + L-Homocysteine <=> Tetrahydrofolate + L-Methionine (R00946, EC 2.1.1.13). Catalysed by methionine synthase / methylenetetrahydrofolate reductase (NADH): SAIL_20500, SAIL_20510.
* 5,10-Methylenetetrahydrofolate <=> Dihydrofolate. dUMP + 5,10-Methylenetetrahydrofolate <=> Dihydrofolate + dTMP (R02101, EC 2.1.1.45). Catalysed by thymidylate synthase: SAIL_13600.
* Dihydrofolate <=> Tetrahydrofolate. Tetrahydrofolate + NAD+ <=> Dihydrofolate + NADH + H+ (R00936, EC 1.5.1.3). Catalysed by dihydrofolate reductase: SAIL_13590.
* Dihydrofolate <=> Tetrahydrofolate. Tetrahydrofolate + NADP+ <=> Dihydrofolate + NADPH + H+ (R00939, EC 1.5.1.3). Catalysed by dihydrofolate reductase: SAIL_13590.
* 5,10-Methylenetetrahydrofolate => 5-Methyltetrahydrofolate. 5-Methyltetrahydrofolate + NAD+ <=> 5,10-Methylenetetrahydrofolate + NADH + H+ (R07168, EC 1.5.1.54). Catalysed by methionine synthase / methylenetetrahydrofolate reductase (NADH): SAIL_20500, SAIL_20510.
* Folinic acid => 5,10-Methenyltetrahydrofolate. ATP + Folinic acid + H+ <=> ADP + Orthophosphate + 5,10-Methenyltetrahydrofolate (R02301, EC 6.3.3.2). Catalysed by 5-formyltetrahydrofolate cyclo-ligase: SAIL_4860.
* 5,10-Methenyltetrahydrofolate => Tetrahydrofolate. 5'-Phosphoribosylglycinamide + 5,10-Methenyltetrahydrofolate + H2O <=> 5'-Phosphoribosyl-N-formylglycinamide + Tetrahydrofolate (R04326, EC 2.1.2.2). Catalysed by phosphoribosylglycinamide formyltransferase 1: SAIL_640.
* 10-Formyltetrahydrofolate <=> Tetrahydrofolate. 10-Formyltetrahydrofolate + 5'-Phosphoribosylglycinamide <=> Tetrahydrofolate + 5'-Phosphoribosyl-N-formylglycinamide (R04325, EC 2.1.2.2). Catalysed by phosphoribosylglycinamide formyltransferase 1: SAIL_640.
* 10-Formyltetrahydrofolate <=> Tetrahydrofolate. 10-Formyltetrahydrofolate + 1-(5'-Phosphoribosyl)-5-amino-4-imidazolecarboxamide <=> Tetrahydrofolate + 1-(5'-Phosphoribosyl)-5-formamido-4-imidazolecarboxamide (R04560, EC 2.1.2.3). Catalysed by phosphoribosylaminoimidazolecarboxamide formyltransferase / IMP cyclohydrolase: SAIL_660.
* L-Homocysteine => L-Methionine. S-Methyl-L-methionine + L-Homocysteine <=> 2 L-Methionine (R11063, EC 2.1.1.10). Catalysed by homocysteine S-methyltransferase: SAIL_13500.
* Folate => Tetrahydrofolate. Tetrahydrofolate + 2 NAD+ <=> Folate + 2 NADH + 2 H+ (R00937, EC 1.5.1.3). Catalysed by dihydrofolate reductase: SAIL_13590.
* Folate => Tetrahydrofolate. Tetrahydrofolate + 2 NADP+ <=> Folate + 2 NADPH + 2 H+ (R00940, EC 1.5.1.3). Catalysed by dihydrofolate reductase: SAIL_13590.
* Folate <=> Dihydrofolate. Dihydrofolate + NAD+ <=> Folate + NADH + H+ (R02235, EC 1.5.1.3). Catalysed by dihydrofolate reductase: SAIL_13590.
* Folate <=> Dihydrofolate. Dihydrofolate + NADP+ <=> Folate + NADPH + H+ (R02236, EC 1.5.1.3). Catalysed by dihydrofolate reductase: SAIL_13590.

## Other genes on the map
* SAIL_10250: Dihydrolipoamide dehydrogenase of acetoin dehydrogenase [K00382; EC 1.8.1.4]

## Compounds on the reference map, across all species
ATP; S-Adenosyl-L-methionine; S-Adenosyl-L-homocysteine; Glycine; L-Serine; L-Methionine; L-Cysteine; Tetrahydrofolate; Choline; 5,10-Methylenetetrahydrofolate; L-Homocysteine; Adenosine; Sarcosine; 10-Formyltetrahydrofolate; dTMP; dUMP; Dihydrofolate; 5-Methyltetrahydrofolate; 5,10-Methenyltetrahydrofolate; Folate; Betaine aldehyde; 5-Formiminotetrahydrofolate; Betaine; N,N-Dimethylglycine; L-Cystathionine; Folinic acid

## Modules complete in this genome
* C1-unit interconversion, prokaryotes (M00140)

## Related pathways
* Glycine, serine and threonine metabolism; Cysteine and methionine metabolism; Folate biosynthesis
